The Consensus Genome-Scale Metabolic Model of Yeast (hongzhonglu/digital_cell_course): N-glycan biosynthesis
Organism: Saccharomyces cerevisiae S288C
7 reactions and 17 genes.

1. alpha 1,2-mannosyltransferase (r_0192), EC 2.4.1.-
   beta-D-mannosyldiacetylchitobiosyldiphosphodolichol + GDP-alpha-D-mannose + H+ -> alpha-D-mannosyl-beta-D-mannosyldiacetylchitobiosyldiphosphodolichol + GDP  (Golgi)
   Genes: KTR4 or KTR3 or KRE2 or YUR1 or KTR2 or KTR5 or KTR1 or KTR6
   Evidence: PMID 14752117, 21623372, 8631921, 9020857
   Note: model.S(604,171) curated (PR #222)

2. dolichyl-phosphate D-mannosyltransferase (r_0361), EC 2.4.1.83
   dolichyl phosphate [cytoplasm] + GDP-alpha-D-mannose [cytoplasm] -> dolichyl D-mannosyl phosphate [endoplasmic reticulum] + GDP [cytoplasm] + H+ [cytoplasm]
   Genes: DPM1
   Note: model.S(601,318) curated (PR #222)

3. dolichyl-phosphate-mannose--protein mannosyltransferase (r_0362), EC 2.4.1.109
   dolichyl D-mannosyl phosphate -> dolichyl phosphate + mannan  (endoplasmic reticulum)
   Genes: (PMT2 and PMT1) or PMT5 or PMT4 or PMT3
   Note: model.S(602,319) curated (PR #222)

4. dolichyl beta-D-glucosyl phosphate:D-Glc-alpha-(1->3)-D-Man-alpha-(1->2)-D-Man-alpha-(1->2)-D-Man-alpha-(1->3)-[D-Man-alpha-(1->2)-D-Man-alpha-(1->3)-[D-Man-alpha-(1->2)-D-Man-alpha-(1->6)]-D-Man-alpha-(1->6)]-D-Man-beta-(1->4)-D-GlcNAc-beta-(1->4)-D-GlcNAc-diphosphodolichol alpha-1,3-glucosyltransferase (r_4321), EC 2.4.1.265
   H+ + Dolichyl beta-D-glucosyl phosphate + G10598 <-> dolichyl phosphate + G10599  (endoplasmic reticulum)
   Genes: ALG8
   Note: added after new annotation (PR #142) | model.S(602,3682) curated (PR #222)

5. Glucosidase 2 subunit alpha (EC 3.2.1.84) (Alpha-glucosidase II subunit alpha) (Glucosidase II subunit alpha) (Reversal of TOR2 lethality protein 2) (r_4165)
   H2O + G00171 <-> D-glucose + G00010  (endoplasmic reticulum)
   Genes: ROT2
   Note: added after new annotation (PR #142)

6. Glucosidase 2 subunit alpha (EC 3.2.1.84) (Alpha-glucosidase II subunit alpha) (Glucosidase II subunit alpha) (Reversal of TOR2 lethality protein 2) (r_4166)
   H2O + G00010 <-> D-glucose + G00011  (endoplasmic reticulum)
   Genes: ROT2
   Note: added after new annotation (PR #142)

7. Initiation-specific alpha-1,6-mannosyltransferase (EC 2.4.1.232) (Outer chain elongation protein 1) (r_4242)
   GDP-alpha-D-mannose + G10694 <-> H+ + GDP + G01813  (endoplasmic reticulum)
   Genes: OCH1
   Note: added after new annotation (PR #142)

Genes: KTR4, KTR3, KRE2, YUR1, KTR2, KTR5, KTR1, KTR6, DPM1, PMT2, PMT1, PMT5, PMT4, PMT3, ROT2, OCH1, ALG8